Cardiolipin Biosynthesis CL(12:0/14:0/15:0/27:1(11Z)) (SMP0005375, PW006173)

Organism: Saccharomyces cerevisiae
Category: Metabolic

Description:
The biosynthesis of cardiolipin (CL) begins in the endoplasmic reticulum. Glycerone phosphate interacts with an NADPH resulting in the release of NADP and glycerol 3-phosphate. Glycerol 3-phosphate reacts with glycerol-3-phosphate O-acyltransferase resulting in the release of 1-acyl-sn-glycerol 3-phosphate (lysophosphatidic acid or LysoPA). The resulting compound reacts with an acyl-CoA via lysophosphatidate acyltransferase, resulting in the release of a phosphatidic acid (PA or 1,2-diacyl-sn-glycerol 3-phosphate). Phosphatidic acid is transported to the mitochondrial outer membrane. Once in, it gets transported into the mitochondrial inner membrane. The phosphatidic acid reacts with cytidine triphosphate through a phosphatidate cytidyltransferase resulting in the release of a CDP-diacylglycerol (CDP-DG). The resulting compound reacts with a glycerol 3-phosphate through a CDP-diacylglycerol-glycerol-3-phosphate 3-phosphatidyltransferase resulting in the release of cytidine monophosphate and phosphatidylglycerophosphate (PGP). PGP reacts with phosphatidylglycerophosphatase GEP4 resulting in the release of phosphatidylglycerol (PG). PG reacts with a CDP-DG through a cardiolipin synthase resulting in the release of CL and cytidine monophosphate. Cardiolipin remodelling begins with the removal of an acyl chain to form 1-monolysocardiolipin (1-MLCL) via the lipase Cld1p. This is followed by the enzyme Taz1p transferring an acyl chain from a phospholipid (e.g. phosphatidylcholine) to reform cardiolipin.

Reactions:
1. Hydrogen Ion + Glycerone phosphate + NADPH => NADP + Glycerol 3-phosphate
2. (2E)-Hexadecenoyl-CoA + Glycerol 3-phosphate => Coenzyme A + 1-palmitoylglycerol 3-phosphate; catalyst: Glycerol-3-phosphate O-acyltransferase (GPT2, SCT1)
3. Palmityl-CoA + 1-palmitoylglycerol 3-phosphate => Coenzyme A + PA(12:0/14:0); catalyst: oleoyl-CoA: lysophosphatidate acyltransferase (LOA1, ALE1, TGL4, SLC1, TGL5)
4. Transport: PA(12:0/14:0) [Mitochondrial Outer Membrane] => PA(12:0/14:0) [Inner Membrane]; transporter: Ups1/Mdm35p heterodimer (UPS1, MDM35)
5. Transport: PA(12:0/14:0) [Endoplasmic Reticulum] => PA(12:0/14:0) [Mitochondrial Outer Membrane]; transporter: ERMES COMPLEX (MMM1, MDM12, MDM10, MDM34)
6. Cytidine triphosphate + Hydrogen Ion + PA(12:0/14:0) => CDP-DG(12:0/14:0) + Pyrophosphate; catalyst: Phosphatidate cytidylyltransferase (CDS1, TAM41); EC 2.7.7.41
7. CDP-DG(12:0/14:0) + Glycerol 3-phosphate => Cytidine monophosphate + PGP(16:0/16:0) + Hydrogen Ion; catalyst: CDP-diacylglycerol--glycerol-3-phosphate 3-phosphatidyltransferase (PGS1); EC 2.7.8.5
8. Water + PGP(16:0/16:0) => PG(16:0/16:0) + Phosphate; catalyst: Phosphatidylglycerophosphatase GEP4, mitochondrial (GEP4); EC 3.1.3.27
9. PG(16:0/16:0) + CDP-DG(15:0/27:1(11Z)) => Cytidine monophosphate + Hydrogen Ion + CL(12:0/14:0/15:0/27:1(11Z)); catalyst: Cardiolipin synthase (CMP-forming) (CRD1); EC 2.7.8.41
10. CL(12:0/14:0/15:0/27:1(11Z)) => CL(12:0/14:0/15:0/27:1(11Z)) (the change is not specified)
11. CL(12:0/14:0/15:0/27:1(11Z)) => 1-MLCL(0:0/16:0/16:0/16:0); catalyst: lipase Cldp1 (CENPK1137D_3078)
12. 1-MLCL(0:0/16:0/16:0/16:0) => 2-MLCL(16:0/16:0/16:0/0:0)
13. 2-MLCL(16:0/16:0/16:0/0:0) => 2-MLCL(16:0/16:0/16:0/0:0) (the change is not specified)
14. 2-MLCL(16:0/16:0/16:0/0:0) => CL(12:0/14:0/15:0/27:1(11Z)); catalyst: transacylase Taz1p (CENPK1137D_1833)

Proteins:
Glycerol-3-phosphate O-acyltransferase 2 (GPT2, P36148); Glycerol-3-phosphate O-acyltransferase 1 (SCT1, P32784); acyl-CoA:lyso-phospholipid acyltransferase (ALE1, Q08548); Probable 1-acyl-sn-glycerol-3-phosphate acyltransferase (SLC1, P33333); Lipase 4 (TGL4, P36165); Lysophosphatidic acid:oleoyl-CoA acyltransferase 1 (LOA1, Q06508); Lipase 5 (TGL5, Q12043); CDP-diacylglycerol--glycerol-3-phosphate 3-phosphatidyltransferase (PGS1, P25578); Phosphatidate cytidylyltransferase, mitochondrial (TAM41, P53230); Phosphatidylglycerophosphatase GEP4, mitochondrial (GEP4, P38812); Protein UPS1, mitochondrial (UPS1, Q05776); Mitochondrial distribution and morphology protein 34 (MDM34, P53083); Phosphatidate cytidylyltransferase (CDS1, P38221); Mitochondrial distribution and morphology protein 35 (MDM35, O60200); Maintenance of mitochondrial morphology protein 1 (MMM1, P41800); Mitochondrial distribution and morphology protein 10 (MDM10, P18409); Mitochondrial distribution and morphology protein 12 (MDM12, Q92328); Cardiolipin synthase (CMP-forming) (CRD1, Q07560); lipase Cldp1 (CENPK1137D_3078, N1P9W4); transacylase Taz1p (CENPK1137D_1833, N1NWI7)

Metabolites:
(2E)-Hexadecenoyl-CoA; 1-MLCL(0:0/16:0/16:0/16:0); 1-palmitoylglycerol 3-phosphate; 2-MLCL(16:0/16:0/16:0/0:0); CDP-DG(12:0/14:0); CDP-DG(15:0/27:1(11Z)); CL(12:0/14:0/15:0/27:1(11Z)); Coenzyme A; Cytidine monophosphate; Cytidine triphosphate; Glycerol 3-phosphate; Glycerone phosphate; Hydrogen Ion; NADP; NADPH; PA(12:0/14:0); PG(16:0/16:0); PGP(16:0/16:0); Palmityl-CoA; Phosphate; Pyrophosphate; Water